# De Novo Triacylglycerol Biosynthesis TG(22:1(13Z)/16:1(9Z)/22:5(7Z,10Z,13Z,16Z,19Z)) (PW174015)

Organism: Rattus norvegicus
Category: Metabolic
Propagated by homology from PW024398

## Summary
A triglyceride (TG, triacylglycerol, TAG, or triacylglyceride) is an ester derived from glycerol and three fatty acids. Triglycerides are the main constituents of body fat in humans and other animals, as well as vegetable fat. They are also present in the blood to enable the bidirectional transference of adipose fat and blood glucose from the liver, and are a major component of human skin oils. (Wikipedia) De novo biosynthesis of triglycerides is also known as the phosphatidic acid pathway, and it is mainly associated with the liver and adipose tissue. All membrane-localized enzymes are coloured dark green in the image. First, dihydroxyacetone phosphate (or glycerone phosphate) from glycolysis is used by the cytosolic enzyme glycerol-3-phosphate dehydrogenase [NAD(+)] to synthesize sn-glycerol 3-phosphate. Second, the mitochondrial outer membrane enzyme glycerol-3-phosphate acyltransferase esterifies an acyl-group to the sn-1 position of sn-glycerol 3-phosphate to form 1-acyl-sn-glycerol 3-phosphate (lysophosphatidic acid or LPA). The next three steps are localized to the endoplasmic reticulum membrane. The enzyme 1-acyl-sn-glycerol-3-phosphate acyltransferase converts LPA into phosphatidic acid (1,2-diacyl-sn-glycerol 3-phosphate) by esterifying an acyl-group to the sn-2 position of the glycerol backbone. Next, magnesium-dependent phosphatidate phosphatase catalyzes the conversion of phosphatidic acid into diacylglycerol. Last, the enzyme diacylglycerol O-acyltransferase synthesizes triacylglycerol from diacylglycerol and a fatty acyl-CoA.

## Proteins
Glycerol-3-phosphate dehydrogenase [NAD(+)], cytoplasmic (Gpd1, Q5I0F4)

## Metabolites
Clupanodonoyl-CoA; Coenzyme A; DG(22:1(13Z)/16:1(9Z)/0:0); Dihydroxyacetone phosphate; Erucoyl-CoA; Glycerol 3-phosphate; Hydrogen Ion; LysoPA(22:1(13Z)/0:0); NAD; NADH; PA(22:1(13Z)/16:1(9Z)); Palmitoleyl-CoA; Phosphate; TG(22:1(13Z)/16:1(9Z)/22:5(7Z,10Z,13Z,16Z,19Z)); Water

## Reactions among these elements
1. Dihydroxyacetone phosphate + NADH => Glycerol 3-phosphate + NAD; catalyst: Glycerol-3-phosphate dehydrogenase [NAD(+)], cytoplasmic
2. Erucoyl-CoA + Glycerol 3-phosphate => Coenzyme A + LysoPA(22:1(13Z)/0:0); catalyst: Glycerol-3-phosphate acyltransferase (Gpat2)
3. LysoPA(22:1(13Z)/0:0) + Palmitoleyl-CoA => Coenzyme A + PA(22:1(13Z)/16:1(9Z)); catalyst: 1-Acyl-sn-glycerol-3-phosphate acyltransferase
4. PA(22:1(13Z)/16:1(9Z)) + Water => DG(22:1(13Z)/16:1(9Z)/0:0) + Phosphate; catalyst: Phosphatidate phosphatase
5. DG(22:1(13Z)/16:1(9Z)/0:0) + Clupanodonoyl-CoA => TG(22:1(13Z)/16:1(9Z)/22:5(7Z,10Z,13Z,16Z,19Z)) + Coenzyme A; catalyst: Diacylglycerol O-acyltransferase